Phenylalanine, tyrosine and tryptophan biosynthesis - Bacillus thuringiensis YBT-1518
KEGG pathway bthu00400
Organism: Bacillus thuringiensis YBT-1518 (Prokaryotes > Bacteria > Bacilli > Bacillus)
Derived from the reference map by orthology, which does not show that the pathway is active here.
Class: Metabolism > Amino acid metabolism

## Shikimate pathway, phosphoenolpyruvate + erythrose-4P => chorismate (module M00022, complete in this genome)
1. Phosphoenolpyruvate + D-Erythrose 4-phosphate => 2-Dehydro-3-deoxy-D-arabino-heptonate 7-phosphate. Phosphoenolpyruvate + D-Erythrose 4-phosphate + H2O <=> 2-Dehydro-3-deoxy-D-arabino-heptonate 7-phosphate + Orthophosphate (R01826, EC 2.5.1.54). Catalysed by 3-deoxy-7-phosphoheptulonate synthase: YBT1518_25915; 3-deoxy-7-phosphoheptulonate synthase / chorismate mutase: YBT1518_16280.
2. 2-Dehydro-3-deoxy-D-arabino-heptonate 7-phosphate => 3-Dehydroquinate. 2-Dehydro-3-deoxy-D-arabino-heptonate 7-phosphate <=> 3-Dehydroquinate + Orthophosphate (R03083, EC 4.2.3.4). Catalysed by 3-dehydroquinate synthase: aroB (YBT1518_08615).
3. 3-Dehydroquinate <=> 3-Dehydroshikimate. 3-Dehydroquinate <=> 3-Dehydroshikimate + H2O (R03084, EC 4.2.1.10). Catalysed by 3-dehydroquinate dehydratase II: YBT1518_23190.
4. 3-Dehydroshikimate <=> Shikimate. Shikimate + NADP+ <=> 3-Dehydroshikimate + NADPH + H+ (R02413, EC 1.1.1.25). Catalysed by shikimate dehydrogenase: aroE (YBT1518_32355), aroE (YBT1518_24115).
5. Shikimate => Shikimate 3-phosphate. ATP + Shikimate <=> ADP + Shikimate 3-phosphate (R02412, EC 2.7.1.71). Catalysed by shikimate kinase: aroK (YBT1518_23375).
6. Shikimate 3-phosphate <=> 5-O-(1-Carboxyvinyl)-3-phosphoshikimate. Phosphoenolpyruvate + Shikimate 3-phosphate <=> Orthophosphate + 5-O-(1-Carboxyvinyl)-3-phosphoshikimate (R03460, EC 2.5.1.19). Catalysed by 3-phosphoshikimate 1-carboxyvinyltransferase: YBT1518_16260.
7. 5-O-(1-Carboxyvinyl)-3-phosphoshikimate => Chorismate. 5-O-(1-Carboxyvinyl)-3-phosphoshikimate <=> Chorismate + Orthophosphate (R01714, EC 4.2.3.5). Catalysed by chorismate synthase: YBT1518_08610, YBT1518_16275.

## Tryptophan biosynthesis, chorismate => tryptophan (module M00023, complete in this genome)
1. Chorismate => Anthranilate. Chorismate + Ammonia <=> Anthranilate + Pyruvate + H2O (R00985, EC 4.1.3.27). Catalysed by anthranilate synthase component I: YBT1518_07225; anthranilate synthase component II: YBT1518_07230. Alternatively: Chorismate + L-Glutamine <=> Anthranilate + Pyruvate + L-Glutamate (R00986, EC 4.1.3.27). Catalysed by anthranilate synthase component I: YBT1518_07225; anthranilate synthase component II: YBT1518_07230.
2. Anthranilate <=> N-(5-Phospho-D-ribosyl)anthranilate. N-(5-Phospho-D-ribosyl)anthranilate + Diphosphate <=> Anthranilate + 5-Phospho-alpha-D-ribose 1-diphosphate (R01073, EC 2.4.2.18). Catalysed by anthranilate phosphoribosyltransferase: trpD (YBT1518_07235).
3. N-(5-Phospho-D-ribosyl)anthranilate <=> 1-(2-Carboxyphenylamino)-1-deoxy-D-ribulose 5-phosphate (R03509, EC 5.3.1.24). Catalysed by phosphoribosylanthranilate isomerase: YBT1518_07245.
4. 1-(2-Carboxyphenylamino)-1-deoxy-D-ribulose 5-phosphate <=> Indoleglycerol phosphate. 1-(2-Carboxyphenylamino)-1-deoxy-D-ribulose 5-phosphate <=> Indoleglycerol phosphate + CO2 + H2O (R03508, EC 4.1.1.48). Catalysed by indole-3-glycerol phosphate synthase: trpC (YBT1518_07240).
5. Indoleglycerol phosphate <=> L-Tryptophan. L-Serine + Indoleglycerol phosphate <=> L-Tryptophan + D-Glyceraldehyde 3-phosphate + H2O (R02722, EC 4.2.1.20). Catalysed by tryptophan synthase alpha chain: trpA (YBT1518_07255); tryptophan synthase beta chain: YBT1518_07250.

## Further reactions
Chorismate <=> Prephenate (R01715, EC 5.4.99.5). Catalysed by 3-deoxy-7-phosphoheptulonate synthase / chorismate mutase: YBT1518_16280.
Prephenate => Phenylpyruvate. Prephenate <=> Phenylpyruvate + H2O + CO2 (R01373, EC 4.2.1.51). Catalysed by prephenate dehydratase: YBT1518_24630.
Phenylpyruvate <=> L-Phenylalanine. L-Phenylalanine + 2-Oxoglutarate <=> Phenylpyruvate + L-Glutamate (R00694, EC 2.6.1.1, 2.6.1.9). Catalysed by aspartate aminotransferase: YBT1518_08760; histidinol-phosphate aminotransferase: YBT1518_08620, YBT1518_16270.
Prephenate <=> 3-(4-Hydroxyphenyl)pyruvate. Prephenate + NAD+ <=> 3-(4-Hydroxyphenyl)pyruvate + CO2 + NADH + H+ (R01728, EC 1.3.1.12). Catalysed by prephenate dehydrogenase: YBT1518_16265.
3-(4-Hydroxyphenyl)pyruvate <=> L-Tyrosine. L-Tyrosine + 2-Oxoglutarate <=> 3-(4-Hydroxyphenyl)pyruvate + L-Glutamate (R00734, EC 2.6.1.1, 2.6.1.9). Catalysed by aspartate aminotransferase: YBT1518_08760; histidinol-phosphate aminotransferase: YBT1518_08620, YBT1518_16270.
L-Arogenate => L-Phenylalanine. L-Arogenate <=> L-Phenylalanine + H2O + CO2 (R00691, EC 4.2.1.51). Catalysed by prephenate dehydratase: YBT1518_24630.
Indoleglycerol phosphate <=> Indole. Indoleglycerol phosphate <=> Indole + D-Glyceraldehyde 3-phosphate (R02340, EC 4.2.1.20). Catalysed by tryptophan synthase alpha chain: trpA; tryptophan synthase beta chain: YBT1518_07250.
Indole => L-Tryptophan. L-Serine + Indole <=> L-Tryptophan + H2O (R00674, EC 4.2.1.20). Catalysed by tryptophan synthase alpha chain: trpA; tryptophan synthase beta chain: YBT1518_07250.
L-Phenylalanine => L-Tyrosine. Tetrahydrobiopterin + L-Phenylalanine + Oxygen <=> Dihydrobiopterin + L-Tyrosine + H2O (R01795, EC 1.14.16.1). Catalysed by phenylalanine-4-hydroxylase: YBT1518_24245.

## Modules complete in this genome
Shikimate pathway, phosphoenolpyruvate + erythrose-4P => chorismate (M00022)
Tryptophan biosynthesis, chorismate => tryptophan (M00023)
